Vitamins and Cofactor Biosynthesis in an organism or community that the file does not name
Subsystem of G2M07 (sirno/niche_expansion_data), a genome-scale metabolic model of an organism or community that the file does not name. It holds 3 reactions and 2 genes.
The model file names no subsystems; reactions are grouped by the subsystem or pathway that their identifiers have in BiGG, VMH, KEGG or MetaCyc, so a group may be only a fragment of its pathway.

reaction | equation | compartment | EC | gene rule | PMID
ACPS: Acyl Carrier Protein Synthase | CoA + H2O => 2 H+ + Pantetheine 4'-phosphate + Adenosine 3',5'-bisphosphate | cytosol | 3.6.1.- | SEED_fig_6666666_304741_peg_2119 | -
HMPK2: Hydroxymethylpyrimidine kinase (CTP) | 4-Amino-5-hydroxymethyl-2-methylpyrimidine + CTP => 4-Amino-2-methyl-5-phosphomethylpyrimidine + CDP + H+ | cytosol | - | - | -
PPNCL: Phosphopantothenate-cysteine ligase | D-4'-Phosphopantothenate + CTP + L-Cysteine => N-((R)-4-Phosphopantothenoyl)-L-cysteine + CDP + H+ + Phosphate | cytosol | 6.3.2.5 | SEED_fig_6666666_304741_peg_199 | -

Genes: SEED_fig_6666666_304741_peg_2119, SEED_fig_6666666_304741_peg_199